AGORA 1.03 Enterobacter cloacae EcWSU1: Ubiquinone and other terpenoid-quinone biosynthesis
Organism: Enterobacter cloacae EcWSU1
27 reactions and 25 genes.

1. oxidoreductase
   2-Octaprenyl-3-methyl-6-methoxy-1,4-benzoquinone + NADPH + O2 => H2O + NADP+ + 2-Octaprenyl-3-methyl-5-hydroxy-6-methoxy-1,4-benzoquinone  (cytosol)
   Genes: g.23417.CDS.3832 or g.23417.CDS.1151

2. S-adenosylmethione:2-demthylmenaquinole methyltransferase (menaquinone 8), EC 2.1.1.163
   2-Demethylmenaquinol 8 + S-Adenosyl-L-methionine => S-Adenosyl-L-homocysteine + H+ + Menaquinol 8  (cytosol)
   Genes: 1045856.3.peg.4231

3. S-adenosylmethione:2-demthylmenaquinone methyltransferase (menaquinone 8)
   2-Demethylmenaquinone 8 + S-Adenosyl-L-methionine <=> S-Adenosyl-L-homocysteine + H+ + Menaquinone 8  (cytosol)
   Genes: g.23417.CDS.4171

4. 2-heptaprenyl-1,4-naphthoquinone methyltransferase (EC 2.1.1.163)
   S-Adenosyl-L-methionine + Demethylphylloquinone <=> S-Adenosyl-L-homocysteine + H+ + phylloquinone  (cytosol)
   Genes: g.23417.CDS.4171

5. Chorismate pyruvate lyase, EC 4.1.3.40
   chorismate => 4-hydroxybenzoate + pyruvate  (cytosol)
   Genes: 1045856.3.peg.245

6. Hydroxybenzoate octaprenyltransferase, EC 2.5.1.39
   4-hydroxybenzoate + all-trans-Octaprenyl diphosphate => 3-Octaprenyl-4-hydroxybenzoate + Diphosphate  (cytosol)
   Genes: 1045856.3.peg.246

7. Octaprenyl-hydroxybenzoate decarboxylase, EC 4.1.1.98
   3-Octaprenyl-4-hydroxybenzoate + H+ => 2-Octaprenylphenol + CO2  (cytosol)
   Genes: 1045856.3.peg.3113 and 1045856.3.peg.4223

8. R04987
   2-Octaprenylphenol + H+ + NADPH + O2 => 2-Octaprenyl-6-hydroxyphenol + H2O + NADP+  (cytosol)
   Genes: g.23417.CDS.4236

9. 2-octaprenyl-6-hydroxyphenol methylase, EC 2.1.1.222
   2-Octaprenyl-6-hydroxyphenol + S-Adenosyl-L-methionine => 2-Octaprenyl-6-methoxyphenol + S-Adenosyl-L-homocysteine + H+  (cytosol)
   Genes: 1045856.3.peg.3046 or 1045856.3.peg.484

10. 2-octaprenyl-6-methoxyphenol hydroxylase
   2-Octaprenyl-6-methoxyphenol + O2 => 2-Octaprenyl-6-methoxy-1,4-benzoquinone + H2O  (cytosol)
   Genes: g.23417.CDS.3950

11. 2-octaprenyl-6-methoxyphenol hydroxylase
   2-Octaprenyl-6-methoxyphenol + 0.5 O2 => 2-Octaprenyl-6-methoxy-1,4-benzoquinol  (cytosol)
   Genes: 1045856.3.peg.3609

12. 2-Octaprenyl-6-methoxy-benzoquinol methylase, EC 2.1.1.201
   2-Octaprenyl-6-methoxy-1,4-benzoquinol + S-Adenosyl-L-methionine => 2-Octaprenyl-3-methyl-6-methoxy- 1,4-benzoquinol + S-Adenosyl-L-homocysteine + H+  (cytosol)
   Genes: 1045856.3.peg.4231

13. 2-Octaprenyl-3-methyl-6-methoxy-1,4-benzoquinol hydroxylase
   2-Octaprenyl-3-methyl-6-methoxy- 1,4-benzoquinol + 0.5 O2 => 2-Octaprenyl-3-methyl-5-hydroxy-6-methoxy-1,4-benzoquinol  (cytosol)
   Genes: 1045856.3.peg.1198 or 1045856.3.peg.3608

14. 3-Dimethylubiquinonol 3-methyltransferase, EC 2.1.1.64
   2-Octaprenyl-3-methyl-5-hydroxy-6-methoxy-1,4-benzoquinol + S-Adenosyl-L-methionine => S-Adenosyl-L-homocysteine + H+ + Ubiquinol-8  (cytosol)
   Genes: 1045856.3.peg.3046 or 1045856.3.peg.484

15. 2-Octaprenyl-3-methyl-6-methoxy-1,4-benzoquinol hydroxylase (anaerobic)
   2-Octaprenyl-3-methyl-6-methoxy- 1,4-benzoquinol + 2 ATP + 3 H2O + NAD+ => 2-Octaprenyl-3-methyl-5-hydroxy-6-methoxy-1,4-benzoquinol + 2 ADP + 3 H+ + NADH + 2 phosphate  (cytosol)

16. 2-octaprenyl-6-methoxyphenol hydroxylase (anaerobic)
   2-Octaprenyl-6-methoxyphenol + 2 ATP + 3 H2O + NAD+ => 2-Octaprenyl-6-methoxy-1,4-benzoquinol + 2 ADP + 3 H+ + NADH + 2 phosphate  (cytosol)

17. 2-Octaprenylphenol hydroxylase
   2-Octaprenylphenol + 0.5 O2 => 2-Octaprenyl-6-hydroxyphenol  (cytosol)
   Genes: 1045856.3.peg.4229

18. 2-Octaprenylphenol hydroxylase (anaerobic)
   2-Octaprenylphenol + 2 ATP + 3 H2O + NAD+ => 2-Octaprenyl-6-hydroxyphenol + 2 ADP + 3 H+ + NADH + 2 phosphate  (cytosol)

19. isochorismate synthase, EC 5.4.4.2
   chorismate <=> Isochorismate  (cytosol)
   Genes: 1045856.3.peg.3067

20. 2-succinyl-5-enolpyruvyl-6-hydroxy-3-cyclohexene-1-carboxylic-acid synthase
   2-Oxoglutarate + H+ + Isochorismate => 2-Succinyl-5-enolpyruvyl-6-hydroxy-3-cyclohexene-1-carboxylate + CO2  (cytosol)
   Genes: 1045856.3.peg.3066

21. 2-succinyl-6-hydroxy-2,4-cyclohexadiene-1-carboxylate synthase, EC 4.2.99.20
   2-Succinyl-5-enolpyruvyl-6-hydroxy-3-cyclohexene-1-carboxylate => 2-Succinyl-6-hydroxy-2,4-cyclohexadiene-1-carboxylate + pyruvate  (cytosol)
   Genes: 1045856.3.peg.3065

22. O-succinylbenzoate-CoA synthase, EC 4.2.1.113
   2-Succinyl-6-hydroxy-2,4-cyclohexadiene-1-carboxylate => H2O + o-Succinylbenzoate  (cytosol)
   Genes: 1045856.3.peg.3063

23. o-succinylbenzoate-CoA ligase, EC 6.2.1.26
   ATP + CoA + o-Succinylbenzoate => AMP + Diphosphate + O-Succinylbenzoyl-CoA  (cytosol)
   Genes: 1045856.3.peg.3062

24. 1,4-dihydroxy-2-naphthoyl-CoA synthase
   H+ + O-Succinylbenzoyl-CoA => 1,4-Dihydroxy-2-naphthoyl-CoA + H2O  (cytosol)
   Genes: 1045856.3.peg.3064

25. 1,4-dihydroxy-2-naphthoyl-CoA hydrolase
   1,4-Dihydroxy-2-naphthoyl-CoA + H2O => CoA + 1,4-Dihydroxy-2-naphthoate + H+  (cytosol)
   Genes: 1045856.3.peg.1790

26. 1,4-dihydroxy-2-naphthoate octaprenyltransferase
   1,4-Dihydroxy-2-naphthoate + all-trans-Octaprenyl diphosphate => 2-Demethylmenaquinone 8 + CO2 + H+ + Diphosphate  (cytosol)
   Genes: 1045856.3.peg.4316

27. naphthoate synthase, EC 4.1.3.36
   O-Succinylbenzoyl-CoA => CoA + 1,4-Dihydroxy-2-naphthoate  (cytosol)
   Genes: g.23417.CDS.3464